Folate metabolism in Clostridium botulinum Bf
Subsystem of AGORA2 Clostridium botulinum Bf, a genome-scale metabolic model of Clostridium botulinum Bf, version 2.01. It holds 26 reactions and 20 genes.

1. alkaline phosphatase (Dihydroneopterin) (AKP1), EC 3.1.3.1
   7,8-dihydroneopterin 3-triphosphate(4-) + 3 H2O -> Dihydroneopterin + 2 H+ + 3 phosphate  (cytosol)
   MetaNetX MNXR603

2. dihydroneopterin aldolase (DHNPA2), EC 4.1.2.25
   Dihydroneopterin -> 6-hydroxymethyl dihydropterin + glycolaldehyde  (cytosol)
   Genes: 445336.4.peg.2779

3. 6-hydroxymethyl-dihydropterin pyrophosphokinase (HPPK2), EC 2.7.6.3
   6-hydroxymethyl dihydropterin + ATP -> 6-hydroxymethyl-dihydropterin pyrophosphate + AMP + H+  (cytosol)
   Genes: 445336.4.peg.2782

4. dihydropteroate synthase (DHPS2), EC 2.5.1.15
   4-Aminobenzoate + 6-hydroxymethyl-dihydropterin pyrophosphate -> Dihydropteroate + Diphosphate  (cytosol)
   Genes: 445336.4.peg.2780

5. dihydrofolate synthase (DHFS), EC 6.3.2.12
   ATP + Dihydropteroate + L-glutamate -> ADP + 7,8-Dihydrofolate + H+ + phosphate  (cytosol)
   Genes: 445336.4.peg.2211
   MetaNetX MNXR32670

6. dihydrofolate reductase (DHFOR2), EC 1.5.1.3
   7,8-Dihydrofolate + NADP+ <-> Folate + NADPH  (cytosol)
   Genes: ((g.1519.peg.2817 or g.1519.peg.3589)) or ((g.1519.peg.1327))
   MetaNetX MNXR2269

7. Dihydrofolate Reductase (DHFR), EC 1.5.1.3
   7,8-Dihydrofolate + H+ + NADPH <-> NADP+ + 5,6,7,8-Tetrahydrofolate  (cytosol)
   Genes: 445336.4.peg.2780 or 445336.4.peg.2820 or 445336.4.peg.750
   Rhea 15012; KEGG R00939; MetaNetX MNXR97401

8. Folylpolyglutamate Synthetase (FPGS), EC 6.3.2.17
   ATP + 4 L-glutamate + 5,6,7,8-Tetrahydrofolate -> pentaglutamyl folate (THF) + ADP + 3 H2O + H+ + phosphate  (cytosol)
   Genes: 445336.4.peg.2211

9. TetrahydrofolateL-glutamate gamma-ligase (ADP-forming) (FPGS_tm), EC 6.3.2.17
   ATP + L-glutamate + 5,6,7,8-Tetrahydrofolate -> ADP + H+ + phosphate + Tetrahydrofolyl-[Glu](2)  (cytosol)
   Genes: (g.1519.peg.1541) and (g.1519.peg.1541)
   MetaNetX MNXR82872

10. Formate-Tetrahydrofolate Ligase (FTHFL), EC 6.3.2.17
   ATP + Formate + 5,6,7,8-Tetrahydrofolate -> 10-Formyltetrahydrofolate + ADP + phosphate  (cytosol)
   Genes: g.1519.peg.1814
   MetaNetX MNXR2319

11. Folylpolyglutamate Synthetase (10Fthf) (FPGS7), EC 6.3.2.17
   10-Formyltetrahydrofolate + ATP + 4 L-glutamate -> 10-formyltetrahydrofolate-[Glu](5) + ADP + 3 H2O + H+ + phosphate  (cytosol)
   Genes: (g.1519.peg.1541) and (g.1519.peg.1541)
   MetaNetX MNXR81305

12. Methenyltetrahydrofolate Cyclohydrolase (MTHFC), EC 3.5.4.9
   H2O + 5,10-Methenyltetrahydrofolate <-> 10-Formyltetrahydrofolate + H+  (cytosol)
   Genes: ((g.1519.peg.1814)) or ((g.1519.peg.61) and (g.1519.peg.61))
   Rhea 23703; KEGG R01655; MetaNetX MNXR101748

13. Glutamate formiminotransferase (EC 2.1.2.5) @ Glutamate formyltransferase (GLUFORT)
   5-Formiminotetrahydrofolate + L-glutamate <-> N-Formimidoyl-L-glutamate + H+ + 5,6,7,8-Tetrahydrofolate  (cytosol)
   Genes: g.1519.peg.681
   MetaNetX MNXR32839

14. Glycine Cleavage System (GLYCL), EC 2.1.2.10
   Glycine + NAD+ + 5,6,7,8-Tetrahydrofolate -> CO2 + 5,10-Methylenetetrahydrofolate + NADH + Ammonium  (cytosol)
   Genes: g.1519.peg.2397
   MetaNetX MNXR83036

15. methylenetetrahydrofolate reductase NADPH2 (METFR), EC 1.5.1.20
   5-Methyltetrahydrofolate + NADP+ <-> 2 H+ + 5,10-Methylenetetrahydrofolate + NADPH  (cytosol)
   Genes: g.1519.peg.2443
   MetaNetX MNXR3645

16. Methylenetetrahydrofolate Dehydrogenase (NADP) (MTHFD), EC 1.5.1.5
   5,10-Methylenetetrahydrofolate + NADP+ <-> 5,10-Methenyltetrahydrofolate + NADPH  (cytosol)
   Genes: (g.1519.peg.61) and (g.1519.peg.61)
   Rhea 22815; KEGG R01220; MetaNetX MNXR101749

17. aminomethyltransferase (FOMETR)
   5-formyltetrahydrofolate(2-) + H+ <-> H2O + 5,10-Methenyltetrahydrofolate  (cytosol)
   Genes: g.1519.peg.2397
   MetaNetX MNXR2272

18. Formiminotetrahydrofolate Cyclodeaminase (Ec 4.3.1.4) (FORTHFC), EC 3.2.1.18
   5-Formiminotetrahydrofolate + 2 H+ <-> 5,10-Methenyltetrahydrofolate + Ammonium  (cytosol)
   Genes: g.1519.peg.900
   MetaNetX MNXR82885

19. dihydropteroate synthase (DHPS), EC 2.5.1.15
   2-Amino-4-hydroxy-6-hydroxymethyl-7,8-dihydropteridine + 4-Aminobenzoate -> Dihydropteroate + H2O  (cytosol)
   Genes: g.1519.peg.1327
   MetaNetX MNXR1587

20. 5-Formethyltetrahydrofolate Cyclo-Ligase (FTHFCL), EC 6.3.3.2
   5-formyltetrahydrofolate(2-) + ATP -> ADP + 5,10-Methenyltetrahydrofolate + phosphate  (cytosol)
   Genes: g.1519.peg.771
   Rhea 10491; KEGG R02301; MetaNetX MNXR99668

21. 2-amino-4-hydroxy-6-hydroxymethyldihydropteridine diphosphokinase (HPPK), EC 2.7.6.3
   2-Amino-4-hydroxy-6-hydroxymethyl-7,8-dihydropteridine + ATP -> 2-Amino-4-hydroxy-6-hydroxymethyl-7,8-dihydropteridine diphosphate + AMP + H+  (cytosol)
   Genes: g.1519.peg.1652
   MetaNetX MNXR55638

22. dihydropteroate synthase (FOLD3), EC 2.5.1.15
   2-Amino-4-hydroxy-6-hydroxymethyl-7,8-dihydropteridine diphosphate + 4-Aminobenzoate -> Dihydropteroate + Diphosphate  (cytosol)
   Genes: g.1519.peg.1327
   MetaNetX MNXR69004

23. GTP 7, 8-8, 9-Dihydrolase (r0120), EC 3.5.4.16
   GTP + H2O -> Formamidopyrimidine nucleoside triphosphate  (cytosol)
   Genes: ((g.1519.peg.2)) or ((g.1519.peg.3262))
   MetaNetX MNXR2834

24. Formamidopyrimidine Nucleoside Triphosphate 7, 8-8, 9-Dihydrolase (r0775), EC 3.5.4.16
   Formamidopyrimidine nucleoside triphosphate + H2O -> 2,5-Diaminopyrimidine nucleoside triphosphate + Formate + H+  (cytosol)
   Genes: ((g.1519.peg.2)) or ((g.1519.peg.3262))
   MetaNetX MNXR85297

25. GTP 7, 8-8, 9-Dihydrolase (r0777), EC 3.5.4.16
   2,5-Diaminopyrimidine nucleoside triphosphate -> 2,5-Diamino-6-(5-triphosphoryl-3,4-trihydroxy-2-oxopentyl)- amino-4-oxopyrimidine  (cytosol)
   Genes: ((g.1519.peg.2)) or ((g.1519.peg.3262))
   MetaNetX MNXR74388

26. 2-Amino-4-Hydroxy-6- (Erythro-1, 2, 3-Trihydroxypropyl) Dihydropteridine Triphosphate 7, 8-8, 9-Dihydrolase (r0708), EC 3.5.4.16
   7,8-dihydroneopterin 3-triphosphate(4-) + H2O -> 2,5-Diamino-6-(5-triphosphoryl-3,4-trihydroxy-2-oxopentyl)- amino-4-oxopyrimidine  (cytosol)
   Genes: ((g.1519.peg.2)) or ((g.1519.peg.3262))
   MetaNetX MNXR74304

Genes: g.1519.peg.2817, g.1519.peg.3589, g.1519.peg.1327, 445336.4.peg.2780, 445336.4.peg.2820, 445336.4.peg.750, 445336.4.peg.2211, 445336.4.peg.2779, g.1519.peg.2397, g.1519.peg.900, g.1519.peg.1541, g.1519.peg.771, g.1519.peg.1814, g.1519.peg.681, g.1519.peg.1652, 445336.4.peg.2782, g.1519.peg.2443, g.1519.peg.61, g.1519.peg.2, g.1519.peg.3262